One subsystem of E. coli iJR904 (bioasp/meneco-pp), a genome-scale metabolic model of an organism or community that the file does not name: 13 reactions.
The model file names no subsystems; reactions are grouped by the subsystem or pathway that their identifiers have in BiGG, VMH, KEGG or MetaCyc, so a group may be only a fragment of its pathway.

1. Dihydroxy-acid dehydratase (2,3-dihydroxy-3-methylbutanoate), EC 4.2.1.9
   (R)-2,3-Dihydroxy-3-methylbutanoate -> H2O + 3-Methyl-2-oxobutanoate  (cytosol)

2. 2-isopropylmalate synthase, EC 2.3.3.13
   3-Methyl-2-oxobutanoate + Acetyl-CoA + H2O -> H+ + 3-Carboxy-3-hydroxy-4-methylpentanoate + Coenzyme A  (cytosol)

3. 2-isopropylmalate hydratase, EC 4.2.1.33
   2-Isopropylmaleate + H2O <-> 3-Carboxy-3-hydroxy-4-methylpentanoate  (cytosol)

4. Valine transaminase, EC 2.6.1.42, 2.6.1.6
   2-Oxoglutarate + val-L <-> glu-L + 3-Methyl-2-oxobutanoate  (cytosol)

5. Valine-pyruvate aminotransferase, EC 2.6.1.66
   3-Methyl-2-oxobutanoate + ala-L <-> Pyruvate + val-L  (cytosol)

6. 2-aceto-2-hydroxybutanoate synthase, EC 2.2.1.6
   2-Oxobutanoate + H+ + Pyruvate -> CO2 + (S)-2-Aceto-2-hydroxybutanoate  (cytosol)

7. Ketol-acid reductoisomerase (2-Acetolactate), EC 1.1.1.86
   (S)-2-Aceto-2-hydroxybutanoate + H+ + Nicotinamide adenine dinucleotide phosphate - reduced <-> Nicotinamide adenine dinucleotide phosphate + (R)-2,3-Dihydroxy-3-methylpentanoate  (cytosol)

8. Dihydroxy-acid dehydratase (2,3-dihydroxy-3-methylpentanoate), EC 4.2.1.9
   (R)-2,3-Dihydroxy-3-methylpentanoate -> H2O + (S)-3-Methyl-2-oxopentanoate  (cytosol)

9. Acetolactate synthase, EC 2.2.1.6
   H+ + 2 Pyruvate -> CO2 + (S)-2-Acetolactate  (cytosol)

10. Ketol-acid reductoisomerase (2,3-dihydroxy-3-methylbutanoate), EC 1.1.1.383, 1.1.1.86
   (R)-2,3-Dihydroxy-3-methylbutanoate + Nicotinamide adenine dinucleotide phosphate <-> H+ + Nicotinamide adenine dinucleotide phosphate - reduced + (S)-2-Acetolactate  (cytosol)

11. Leucine transaminase (irreversible), EC 2.6.1.42, 2.6.1.6, 2.6.1.67
   4-Methyl-2-oxopentanoate + glu-L -> leu-L + 2-Oxoglutarate  (cytosol)

12. 2-Oxo-4-methyl-3-carboxypentanoate decarboxylation, EC 1.1.1.85
   3-Carboxy-4-methyl-2-oxopentanoate + H+ -> CO2 + 4-Methyl-2-oxopentanoate  (cytosol)

13. L-threonine deaminase, EC 4.3.1.19
   thr-L -> Ammonium + 2-Oxobutanoate  (cytosol)

Subsystem: Valine, leucine, and isoleucine metabolism